761_or_mb1_mdr_rdr_dp_mb2_lib_bz_fix (JorgeAEP/JorgeEspejel_MasterThesis): PEP-dependent transporter
Organism: an organism or community that the file does not name
3 reactions and 3 genes.
The model file names no subsystems; reactions are grouped by the subsystem or pathway that their identifiers have in BiGG, VMH, KEGG or MetaCyc, so a group may be only a fragment of its pathway.

- L-fuculose [extracellular space] + Phosphoenolpyruvate [cytosol] => L-Fuculose 1-phosphate [cytosol] + Pyruvate [cytosol]. FUCpts, no gene assigned.
- Phosphoenolpyruvate [cytosol] + D-Sorbitol [extracellular space] => Pyruvate [cytosol] + D-Sorbitol 6-phosphate [cytosol]. D-sorbitol transport via PEP:Pyr PTS, encoded by CMKDEE_04306 and CMKDEE_04307. MetaNetX MNXR104290.
- Phosphoenolpyruvate [cytosol] + Tagatose [extracellular space] => Pyruvate [cytosol] + D-Tagatose 6-phosphate [cytosol]. TGTpts, encoded by CMKDEE_03371.

Genes: CMKDEE_04306, CMKDEE_04307, CMKDEE_03371